One subsystem of AGORA2 Micrococcus luteus NCTC 2665, a genome-scale metabolic model of Micrococcus luteus NCTC 2665, version 2.01: 8 reactions and 7 genes.
Reactions are grouped by the subsystem they have in other AGORA2 strains.

1. Hexokinase (D-Mannose:ATP), EC 2.7.1.1, 2.7.1.7
   ATP + D-Mannose → ADP + H+ + D-Mannose 6-phosphate  (cytoplasm)

2. Mannose-6-Phosphate Isomerase, EC 5.3.1.8
   D-Mannose 6-phosphate ⇌ D-Fructose 6-phosphate  (cytoplasm)
   Genes: g.1629.peg.1599

3. Phosphomannomutase, EC 5.4.2.8
   D-Mannose 1-phosphate ⇌ D-Mannose 6-phosphate  (cytoplasm)
   Genes: g.1629.peg.1078

4. mannose-1-phosphate guanylyltransferase, EC 2.7.7.13
   GTP + H+ + D-Mannose 1-phosphate → GDP-alpha-D-mannose(2-) + Diphosphate  (cytoplasm)
   Genes: g.1629.peg.1698 or g.1629.peg.1698

5. xylose isomerase, EC 5.3.1.5
   D-glucose ⇌ D-Fructose  (cytoplasm)
   Genes: g.1629.peg.119

6. Hexokinase (D-Fructose:ATP), EC 2.7.1.1, 2.7.1.4
   ATP + D-Fructose → ADP + D-Fructose 6-phosphate + H+  (cytoplasm)
   Genes: g.1629.peg.1003

7. Ketohexokinase, EC 2.7.1.3
   ATP + D-Fructose → ADP + D-Fructose 1-phosphate + H+  (cytoplasm)
   Genes: g.1629.peg.253

8. D-Fructose 1-Phosphate D-Glyceraldehyde-3-Phosphate-Lyase, EC 4.1.2.13
   D-Fructose 1-phosphate ⇌ Dihydroxyacetone phosphate + D-Glyceraldehyde  (cytoplasm)
   Genes: g.1629.peg.545

Genes: g.1629.peg.545, g.1629.peg.1003, g.1629.peg.253, g.1629.peg.1698, g.1629.peg.1599, g.1629.peg.1078, g.1629.peg.119

Subsystem: Fructose and mannose metabolism